Lipoic acid metabolism in Corynebacterium diphtheriae (strain 241)
Subsystem of Path2Models BMID000000142050, a genome-scale metabolic model of Corynebacterium diphtheriae (strain 241). It holds 4 reactions and 2 genes.
The model assigns no subsystems; reactions are grouped by the KEGG pathway of their KEGG reaction, so a group may be only a fragment of its pathway. Arrows are two-way because the pipeline did not curate directions.

- 2 5'-deoxyadenosine + 2 L-methionine zwitterion + a [lipoyl-carrier protein] N6-lipoyl-L-lysine <=> 2 S-adenosyl-L-methionine + Protein N6-(octanoyl)lysine + 2 a sulfur acceptor in the intracellular. protein N6-(octanoyl)lysine:sulfur sulfurtransferase (EC 2.8.1.8), encoded by CD241_1576.
- apoprotein + octanoyl-[acyl-carrier protein] <=> Protein N6-(octanoyl)lysine + holo-[acyl-carrier protein] in the intracellular. octanoyl-[acp]:protein N6-octanoyltransferase (EC 2.3.1.181), encoded by CD241_1575.
- holo-[acyl-carrier protein] + a [lipoyl-carrier protein] N6-lipoyl-L-lysine <=> Lipoyl-[acp] + apoprotein in the intracellular. lipoyl-[acp]:protein N6-lipoyltransferase (EC 2.3.1.181), encoded by CD241_1575.
- 2 5'-deoxyadenosine + 2 L-methionine zwitterion + Lipoyl-[acp] <=> 2 S-adenosyl-L-methionine + 2 a sulfur acceptor + octanoyl-[acyl-carrier protein] in the intracellular. octanoyl-[acp]:sulfur sulfurtransferase (EC 2.8.1.8), encoded by CD241_1576.

Genes: CD241_1576, CD241_1575